Organism: Mus musculus
Category: Metabolite Pathway / Metabolic

Description:
A triglyceride (TG, triacylglycerol, TAG, or triacylglyceride) is an ester derived from glycerol and three fatty acids. Triglycerides are the main constituents of body fat in humans and other animals, as well as vegetable fat. They are also present in the blood to enable the bidirectional transference of adipose fat and blood glucose from the liver, and are a major component of human skin oils (Wikipedia). De novo biosynthesis of triglycerides is also known as the phosphatidic acid pathway, and it is mainly associated with the liver and adipose tissue. All membrane-localized enzymes are coloured dark green in the image. First, dihydroxyacetone phosphate (or glycerone phosphate) from glycolysis is used by the cytosolic enzyme glycerol-3-phosphate dehydrogenase [NAD(+)] to synthesize sn-glycerol 3-phosphate. Second, the mitochondrial outer membrane enzyme glycerol-3-phosphate acyltransferase esterifies an acyl-group to the sn-1 position of sn-glycerol 3-phosphate to form 1-acyl-sn-glycerol 3-phosphate (lysophosphatidic acid or LPA). The next three steps are localized to the endoplasmic reticulum membrane. The enzyme 1-acyl-sn-glycerol-3-phosphate acyltransferase converts LPA into phosphatidic acid (1,2-diacyl-sn-glycerol 3-phosphate) by esterifying an acyl-group to the sn-2 position of the glycerol backbone. Next, magnesium-dependent phosphatidate phosphatase catalyzes the conversion of phosphatidic acid into diacylglycerol. Last, the enzyme diacylglycerol O-acyltransferase synthesizes triacylglycerol from diacylglycerol and a fatty acyl-CoA.

Steps:
1. NADH + Dihydroxyacetone phosphate + Hydrogen Ion => NAD + Glycerol 3-phosphate; catalysed by Glycerol-3-phosphate dehydrogenase [NAD(+)], cytoplasmic (Gpd1)
2. Gondoyl-CoA + Glycerol 3-phosphate => Coenzyme A + LPA(20:1(11Z)/0:0); catalysed by Glycerol-3-phosphate acyltransferase 1, mitochondrial (Gpam)
3. Transport: LPA(20:1(11Z)/0:0) [Mitochondrial Outer Membrane] => LPA(20:1(11Z)/0:0) [Endoplasmic Reticulum Membrane]
4. Eicosapentaenoyl-CoA + LPA(20:1(11Z)/0:0) => Coenzyme A + PA(20:1(11Z)/20:5(5Z,8Z,11Z,14Z,17Z)); catalysed by 1-acyl-sn-glycerol-3-phosphate acyltransferase beta (Agpat2)
5. Water + PA(20:1(11Z)/20:5(5Z,8Z,11Z,14Z,17Z)) => DG(20:1(11Z)/20:5(5Z,8Z,11Z,14Z,17Z)/0:0) + Phosphate; catalysed by Phosphatidate phosphatase LPIN1 (Lpin1)
6. Tetracosanoyl-CoA + DG(20:1(11Z)/20:5(5Z,8Z,11Z,14Z,17Z)/0:0) => Coenzyme A + TG(20:1(11Z)/20:5(5Z,8Z,11Z,14Z,17Z)/24:0); catalysed by Diacylglycerol O-acyltransferase 1 (Dgat1)

Linked pathways:
Glycolysis via Dihydroxyacetone phosphate

Proteins:
Diacylglycerol O-acyltransferase 1 (Dgat1, Q9Z2A7); Glycerol-3-phosphate acyltransferase 1, mitochondrial (Gpam, Q61586); Phosphatidate phosphatase LPIN1 (Lpin1, Q91ZP3); 1-acyl-sn-glycerol-3-phosphate acyltransferase beta (Agpat2, Q8K3K7); Glycerol-3-phosphate dehydrogenase [NAD(+)], cytoplasmic (Gpd1, P13707)

Metabolites:
Coenzyme A; DG(20:1(11Z)/20:5(5Z,8Z,11Z,14Z,17Z)/0:0); Dihydroxyacetone phosphate; Eicosapentaenoyl-CoA; Glycerol 3-phosphate; Gondoyl-CoA; Hydrogen Ion; LPA(20:1(11Z)/0:0); NAD; NADH; PA(20:1(11Z)/20:5(5Z,8Z,11Z,14Z,17Z)); Phosphate; TG(20:1(11Z)/20:5(5Z,8Z,11Z,14Z,17Z)/24:0); Tetracosanoyl-CoA; Water

References:
PMID 8944226, PMID 3027100, PMID 3755721, PMID 3015943, PMID 11792863, PMID 11138012, PMID 16141072

Pathway: De Novo Triacylglycerol Biosynthesis TG(20:1(11Z)/20:5(5Z,8Z,11Z,14Z,17Z)/24:0) (SMP0067677, PW068687)